One subsystem of Path2Models BMID000000140571, a genome-scale metabolic model of Runella slithyformis (strain ATCC 29530 / DSM 19594 / LMG 11500 / NCIMB 11436 / LSU 4): 4 reactions and 10 genes.
The model assigns no subsystems; reactions are grouped by the KEGG pathway of their KEGG reaction, so a group may be only a fragment of its pathway. Arrows are two-way because the pipeline did not curate directions.

1. (3S)-3-hydroxyacyl-CoA hydro-lyase, EC 4.2.1.17
   H2O + 2,3-didehydroadipoyl-CoA ⇌ 3-hydroxyadipyl-CoA  (intracellular)
   Genes: Runsl_4321 or Runsl_5517
   KEGG R06942

2. (S)-3-hydroxyacyl-CoA:NAD+ oxidoreductase, EC 1.1.1.157, 1.1.1.35
   H(+) + NADH(2-) + 3-oxoadipyl-CoA(5-) ⇌ 3-hydroxyadipyl-CoA + NAD(+)  (intracellular)
   Genes: Runsl_5094 or Runsl_5517 or MetaCyc_GHKZ_1764_MONOMER or MetaCyc_GHKZ_5136_MONOMER
   KEGG R06941

3. 6-oxohexanoate:NADP oxidoreductase, EC 1.2.1.4, 1.2.1.63
   H2O + NADP(+) + 6-oxohexanoate ⇌ 2 H(+) + adipate(2-) + NADPH  (intracellular)
   Genes: Runsl_3856 or Runsl_5755
   KEGG R05099

4. epsilon-Caprolactone lactonohydrolase, EC 3.1.1.-, 3.1.1.17
   H2O + hexano-6-lactone ⇌ H(+) + 6-hydroxyhexanoate  (intracellular)
   Genes: Runsl_3279 or Runsl_3865 or Runsl_5683
   KEGG R03751

Subsystem: Caprolactam degradation